AGORA2 Acinetobacter baumannii ABNIH26: Phenylalanine metabolism
Organism: Acinetobacter baumannii ABNIH26
18 reactions and 25 genes.

1. 3-deoxy-D-arabino-heptulosonate 7-phosphate synthetase (DDPA), EC 4.1.2.15
   D-Erythrose 4-phosphate + H2O + Phosphoenolpyruvate → 2-Dehydro-3-deoxy-D-arabino-heptonate 7-phosphate + phosphate  (cytosol)
   Genes: unknown gene and (ABNIH26_RS26075 or ABNIH26_RS24830) and unknown gene

2. 3-dehydroquinate synthase (DHQS), EC 4.2.3.4
   2-Dehydro-3-deoxy-D-arabino-heptonate 7-phosphate → 3-Dehydroquinate + phosphate  (cytosol)
   Genes: ABNIH26_RS37660

3. 3-dehydroquinate dehydratase, irreversible (DHQTi), EC 4.2.1.10
   3-Dehydroquinate → 3-Dehydroshikimate + H2O  (cytosol)
   Genes: ABNIH26_RS24950 or ABNIH26_RS24270

4. 3-Dehydroshikimate hydro-lyase (DHSKDH), EC 4.2.1.118
   3-Dehydroshikimate → Protocatechuate + H2O  (cytosol)
   Genes: ABNIH26_RS24955

5. shikimate dehydrogenase (SHK3Dr), EC 1.1.1.25
   3-Dehydroshikimate + H+ + NADPH ⇌ NADP+ + Shikimate  (cytosol)
   Genes: ABNIH26_RS38050

6. shikimate kinase (SHKK), EC 2.7.1.71
   ATP + Shikimate → ADP + H+ + Shikimate 5-phosphate  (cytosol)
   Genes: 1224166.3.3569_1.peg

7. 3-phosphoshikimate 1-carboxyvinyltransferase (PSCVT), EC 2.5.1.19
   Phosphoenolpyruvate + Shikimate 5-phosphate ⇌ 5-O-(1-Carboxyvinyl)-3-phosphoshikimate + phosphate  (cytosol)
   Genes: 1224166.3.2952_23_6.peg

8. chorismate synthase (CHORS), EC 4.2.3.5
   5-O-(1-Carboxyvinyl)-3-phosphoshikimate → chorismate + phosphate  (cytosol)
   Genes: 1224166.3.1210_9.peg

9. chorismate mutase (CHORM), EC 5.4.99.5
   chorismate → Prephenate  (cytosol)
   Genes: 1224166.3.2951_10_13.peg

10. L-arogenate:2-oxoglutarate aminotransferase (LARGNAT), EC 2.6.1.57
   L-Arogenate + Oxaloacetate ⇌ L-aspartate + Prephenate  (cytosol)
   Genes: 1224166.3.144_16.peg or 1224166.3.1473_21.peg or 1224166.3.1488_21.peg or 1224166.3.2250_20.peg or 1224166.3.2932_21.peg or 1224166.3.32_21.peg or 1224166.3.3322_21.peg or 1224166.3.3387_21.peg or 1224166.3.893_21.peg

11. prephenate dehydratase (PPNDH), EC 4.2.1.51
   H+ + Prephenate → CO2 + H2O + keto-phenylpyruvate  (cytosol)
   Genes: 1224166.3.2951_10_13.peg

12. Phenylalanine Transaminase (PHETA1), EC 2.6.1.1, 2.6.1.42, 2.6.1.5, 2.6.1.57, 2.6.1.58, 2.6.1.9
   2-Oxoglutarate + L-phenylalanine ⇌ L-glutamate + keto-phenylpyruvate  (cytosol)
   Genes: 1224166.3.144_16.peg or 1224166.3.1473_21.peg or 1224166.3.1488_21.peg or 1224166.3.2250_20.peg or 1224166.3.2932_21.peg or 1224166.3.32_21.peg or 1224166.3.3322_21.peg or 1224166.3.3387_21.peg or 1224166.3.893_21.peg

13. Phenylpyruvate:Oxygen Oxidoreductase (Hydroxylating, Decarboxylating) (PPOR), EC 1.13.11.27
   O2 + keto-phenylpyruvate → 2-Hydroxyphenylacetate + CO2  (cytosol)
   Genes: ABNIH26_RS36510

14. Quinate:pyrroloquinoline-quinone 5-oxidoreductase (QUIDH), EC 1.1.99.25
   Pyrroloquinoline-quinone + Quinate → 3-Dehydroquinate + Reduced pyrroloquinoline-quinone  (cytosol)
   Genes: ABNIH26_RS30805 or ABNIH26_RS24965

15. Phenylacetaldehyde:NAD+ Oxidoreductase Phenylalanine Metabolism Styrene Degradation (r0545), EC 1.2.1.5
   H2O + NAD+ + phenylacetaldehyde → 2 H+ + NADH + phenylacetate  (cytosol)
   Genes: ABNIH26_RS25095

16. Phenylacetate Coenzyme A Ligase (PACCOAL), EC 6.2.1.30
   ATP + CoA + phenylacetate → AMP + phenylacetyl-CoA(4-) + Diphosphate  (cytosol)
   Genes: ABNIH26_RS27750

17. predicted multicomponent oxygenase/reductase subunit for phenylacetic acid degradation (PHACOAO), EC 1.14.13.149
   H2O + O2 + phenylacetyl-CoA(4-) → cis-dihydrodiol derivative of phenylacetyl-CoA  (cytosol)

18. Beta-ketoadipyl-CoA thiolase (KACOAT2), EC 2.3.1.16
   CoA + cis-dihydrodiol derivative of phenylacetyl-CoA + H2O → Acetyl-CoA + 3-hydroxyadipyl-CoA  (cytosol)

Genes: 1224166.3.2951_10_13.peg, 1224166.3.1210_9.peg, ABNIH26_RS26075, ABNIH26_RS24830, ABNIH26_RS37660, ABNIH26_RS24950, ABNIH26_RS24270, ABNIH26_RS24955, 1224166.3.144_16.peg, 1224166.3.1473_21.peg, 1224166.3.1488_21.peg, 1224166.3.2250_20.peg, 1224166.3.2932_21.peg, 1224166.3.32_21.peg, 1224166.3.3322_21.peg, 1224166.3.3387_21.peg, 1224166.3.893_21.peg, ABNIH26_RS27750, ABNIH26_RS36510, 1224166.3.2952_23_6.peg, ABNIH26_RS30805, ABNIH26_RS24965, ABNIH26_RS38050, 1224166.3.3569_1.peg, ABNIH26_RS25095